Pseudomonas_stutzeri_A1501__SEED_model (zhaoxin1010/zhaoxin): Pantothenate and CoA biosynthesis
Organism: Stutzerimonas stutzeri A1501
12 reactions and 10 genes.
The model file names no subsystems; reactions are grouped by the subsystem or pathway that their identifiers have in BiGG, VMH, KEGG or MetaCyc, so a group may be only a fragment of its pathway.

1. 2,3-Dihydroxy-3-methylbutanoate:NADP+ oxidoreductase (isomerizing), EC 1.1.1.86
   H+ + ALCTT + NADPH ⇌ NADP + 2,3-Dihydroxy-isovalerate  (cytosol_0)
   Genes: fig|1111.5.peg.3232

2. 2,3-Dihydroxy-3-methylbutanoate hydro-lyase, EC 4.2.1.9
   2,3-Dihydroxy-isovalerate → 3-Methyl-2-oxobutanoate + H2O  (cytosol_0)
   Genes: fig|1111.5.peg.1665

3. 5,10-Methylenetetrahydrofolate:3-methyl-2-oxobutanoate, EC 2.1.2.11
   3-Methyl-2-oxobutanoate + H2O + 5-10-Methylenetetrahydrofolate ⇌ 2-Dehydropantoate + Tetrahydrofolate  (cytosol_0)
   Genes: fig|1111.5.peg.1319

4. Pantoate NADP 2 oxidoreductase, EC 1.1.1.169
   NADP + Pantoate ⇌ H+ + 2-Dehydropantoate + NADPH  (cytosol_0)
   Genes: (fig|1111.5.peg.1235 or fig|1111.5.peg.663) or fig|1111.5.peg.3232

5. ATP:pantothenate 4'-phosphotransferase, EC 2.7.1.33
   ATP + PAN → 4-phosphopantothenate + ADP  (cytosol_0)
   Genes: unknown gene

6. phosphopantothenate-cysteine ligase, EC 6.3.2.5
   L-Cysteine + 4-phosphopantothenate + CTP → PPi + (R)-4'-Phosphopantothenoyl-L-cysteine + CMP  (cytosol_0)
   Genes: fig|1111.5.peg.3813

7. N-[(R)-4'-Phosphopantothenoyl]-L-cysteine carboxy-lyase, EC 4.1.1.36
   H+ + (R)-4'-Phosphopantothenoyl-L-cysteine → CO2 + Phosphopantetheine  (cytosol_0)
   Genes: fig|1111.5.peg.3813 and fig|1111.5.peg.3813

8. ATP:pantetheine-4'-phosphate adenylyltransferase, EC 2.7.7.3
   ATP + Phosphopantetheine ⇌ Dephospho-CoA + PPi  (cytosol_0)
   Genes: fig|1111.5.peg.1659

9. ATP:dephospho-CoA 3'-phosphotransferase, EC 2.7.1.24
   Dephospho-CoA + ATP → CoA + ADP  (cytosol_0)
   Genes: fig|1111.5.peg.97

10. 4 Phosphopantothenate L cysteine ligase, EC 6.3.2.5
   ATP + L-Cysteine + 4-phosphopantothenate → AMP + PPi + (R)-4'-Phosphopantothenoyl-L-cysteine  (cytosol_0)
   Genes: fig|1111.5.peg.3813

11. [Acyl-carrier-protein] 4'-pantetheine-phosphohydrolase, EC 3.1.4.14
   ACP + H2O → apo-ACP + Phosphopantetheine  (cytosol_0)
   Genes: fig|1111.5.peg.2153

12. CoA:apo-[acyl-carrier-protein] pantetheinephosphotransferase, EC 2.7.8.7
   apo-ACP + CoA ⇌ ACP + Adenosine 3-5-bisphosphate  (cytosol_0)
   Genes: fig|1111.5.peg.934